Citric acid cycle in Aeromonas dhakensis 277
Subsystem of AGORA2 Aeromonas dhakensis 277, a genome-scale metabolic model of Aeromonas dhakensis 277, version 2.01. It holds 24 reactions and 36 genes.

1. succinate dehyrdogenase, EC 1.3.99.1
   FADH2 + Ubiquinone-8 <=> FAD + Ubiquinol-8  (cytosol)
   Genes: ((WP_017787164.1 or F883_RS0115490 or F883_RS0108185) and (F883_RS0115495 or F883_RS0108190)) or F883_RS0108175 or F883_RS0108180

2. 3-Carboxy-1-hydroxypropyl-ThPP:lipoamide, EC 1.2.4.2
   3-Carboxy-1-hydroxypropyl-ThPP + lipoamide <=> S-Succinyldihydrolipoamide + Thiamine diphosphate  (cytosol)
   Genes: 1268080.3.1622_11.peg or 1268080.3.1623_12.peg

3. 2-oxoglutarate dehydrogenase, EC 1.2.4.2
   2-Oxoglutarate + H+ + Thiamine diphosphate => 3-Carboxy-1-hydroxypropyl-ThPP + CO2  (cytosol)
   Genes: 1268080.3.1622_11.peg or 1268080.3.1623_12.peg

4. aconitase (half-reaction A, Citrate hydro-lyase), EC 4.2.1.3
   Citrate <=> cis-Aconitate + H2O  (cytosol)
   Genes: F883_RS0117695 or (F883_RS0117695 and unknown gene)

5. aconitase (half-reaction B, Isocitrate hydro-lyase), EC 4.2.1.3
   cis-Aconitate + H2O <=> Isocitrate  (cytosol)
   Genes: F883_RS0117695 or (unknown gene and F883_RS0117695)

6. isocitrate dehydrogenase NAD irreversible
   Isocitrate + NAD+ => 2-Oxoglutarate + CO2 + NADH  (cytosol)
   Genes: 1268080.3.2717_8.peg

7. Isocitrate Dehydrogenase (NADP), EC 1.1.1.42
   Isocitrate + NADP+ => 2-Oxoglutarate + CO2 + NADPH  (cytosol)
   Genes: 1268080.3.559_7.peg

8. Isocitrate lyase, EC 4.1.3.1
   Isocitrate => glyoxylate + Succinate  (cytosol)
   Genes: 1268080.3.123_41.peg

9. succinate dehydrogenase
   FAD + Succinate => FADH2 + Fumarate  (cytosol)

10. fumarate reductase, EC 1.3.99.1
   Fumarate + Menaquinol 8 => Menaquinone 8 + Succinate  (cytosol)
   Genes: 1268080.3.3053_22.peg or 1268080.3.3054_23.peg or 1268080.3.3055_24.peg or 1268080.3.3056_26.peg

11. succinate dehydrogenase (irreversible) (menaquinone8)
   Menaquinone 8 + Succinate => Fumarate + Menaquinol 8  (cytosol)
   Genes: 1268080.3.1618_29.peg or 1268080.3.1619_33.peg or 1268080.3.1620_27.peg or 1268080.3.1621_28.peg

12. fumarate reductase, EC 1.3.99.1
   2-Demethylmenaquinol 8 + Fumarate => 2-Demethylmenaquinone 8 + Succinate  (cytosol)
   Genes: 1268080.3.3053_22.peg or 1268080.3.3054_23.peg or 1268080.3.3055_24.peg or 1268080.3.3056_26.peg

13. succinate dehydrogenase (irreversible), EC 1.3.5.2
   Ubiquinone-8 + Succinate => Fumarate + Ubiquinol-8  (cytosol)
   Genes: 1268080.3.1618_29.peg or 1268080.3.1619_33.peg or 1268080.3.1620_27.peg or 1268080.3.1621_28.peg

14. fumarate reductase, EC 1.3.99.1
   Fumarate + Ubiquinol-8 => Ubiquinone-8 + Succinate  (cytosol)

15. succinyl-CoA synthetase (ADP-forming), EC 6.2.1.5
   ATP + CoA + Succinate <=> ADP + phosphate + Succinyl-CoA  (cytosol)
   Genes: 1268080.3.1624_21.peg or 1268080.3.1625_20.peg

16. succinyl-CoA:enzyme N6-(dihydrolipoyl)lysine S-succinyltransferase, irreversible
   dihydrolipoamide + Succinyl-CoA => S-Succinyldihydrolipoamide + CoA  (cytosol)
   Genes: 1268080.3.1622_11.peg or 1268080.3.1623_12.peg

17. Fumarase, EC 4.2.1.2
   Fumarate + H2O <=> L-malate  (cytosol)
   Genes: 1268080.3.1697_34.peg or 1268080.3.3872_36.peg or 1268080.3.546_36.peg

18. Malate Dehydrogenase, EC 1.1.1.299, 1.1.1.37
   L-malate + NAD+ <=> H+ + NADH + Oxaloacetate  (cytosol)
   Genes: 1268080.3.2184_38.peg

19. citrate synthase, EC 2.3.3.1, 2.3.3.16, 2.3.3.3
   Acetyl-CoA + H2O + Oxaloacetate => Citrate + CoA + H+  (cytosol)

20. Oxaloacetate synthase, reversible, EC 2.3.3.1, 2.3.3.3, 4.1.3.7
   Citrate + CoA + H+ <=> Acetyl-CoA + H2O + Oxaloacetate  (cytosol)
   Genes: 1268080.3.1617.peg

21. ITP oxaloacetate carboxy lyase adding ITP phosphoenolpyruvate forming, irreversible
   ITP(3-) + Oxaloacetate => CO2 + IDP(3-) + Phosphoenolpyruvate  (cytosol)
   Genes: F883_RS0118385 or WP_017788282.1

22. Oxaloacetate keto-enol-isomerase
   Oxaloacetate <=> enol-Oxaloacetate  (cytosol)
   Genes: WP_017764044.1

23. phosphoenolpyruvate carboxykinase, EC 4.1.1.49
   ATP + Oxaloacetate => ADP + CO2 + Phosphoenolpyruvate  (cytosol)
   Genes: F883_RS0110570

24. malic enzyme (NAD), EC 1.1.1.38
   L-malate + NAD+ => CO2 + NADH + Pyruvate  (cytosol)
   Genes: F883_RS0120560 or WP_017765762.1 or F883_RS0101850 or F883_RS22630

Genes: 1268080.3.1622_11.peg, 1268080.3.1623_12.peg, F883_RS0117695, 1268080.3.3053_22.peg, 1268080.3.3054_23.peg, 1268080.3.3055_24.peg, 1268080.3.3056_26.peg, 1268080.3.1697_34.peg, 1268080.3.3872_36.peg, 1268080.3.546_36.peg, 1268080.3.2717_8.peg, 1268080.3.559_7.peg, 1268080.3.123_41.peg, 1268080.3.2184_38.peg, F883_RS0120560, WP_017765762.1, F883_RS0101850, F883_RS22630, F883_RS0118385, WP_017788282.1, WP_017764044.1, 1268080.3.1617.peg, F883_RS0110570, WP_017787164.1, F883_RS0115490, F883_RS0108185, F883_RS0115495, F883_RS0108190, F883_RS0108175, F883_RS0108180, 1268080.3.1618_29.peg, 1268080.3.1619_33.peg, 1268080.3.1620_27.peg, 1268080.3.1621_28.peg, 1268080.3.1624_21.peg, 1268080.3.1625_20.peg